334413.6 (emmamglass/PATHGENN): One carbon pool by folate
Organism: Finegoldia magna ATCC 29328
15 reactions and 9 genes.
The model file names no subsystems; reactions are grouped by the subsystem or pathway that their identifiers have in BiGG, VMH, KEGG or MetaCyc, so a group may be only a fragment of its pathway.
Identifiers like fma:FMG_1186 are KEGG genes, often of other species, which seem to stand in for this genome's matching genes.

reaction | equation | compartment | EC | gene rule | PMID
rxn32228_c: 5-Formyltetrahydrofolate Cyclo-Ligase | 5-Formyltetrahydrofolate + ATP → 5-10-Methenyltetrahydrofolate + ADP + Phosphate | cytosol | 6.3.3.2 | fma:FMG_1186 | -
rxn35343_c: N2-Formyl-N1-(5-phospho-D-ribosyl)glycinamide formyltransferase | 2 H+ + Tetrahydrofolate + N-Formyl-GAR ⇌ GAR + H2O + 5-10-Methenyltetrahydrofolate | cytosol | 2.1.2.2 | fma:FMG_1361 | -
rxn01654_c: 5-Formiminotetrahydrofolate ammonia-lyase (cyclizing) | 5-Formiminotetrahydrofolate + 2 H+ ⇌ NH3 + 5-10-Methenyltetrahydrofolate | cytosol | 4.3.1.4 | blq:L21SP5_03905 | -
rxn35246_c: Methenyltetrahydrofolate Cyclohydrolase | H+ + 10-Formyltetrahydrofolate ⇌ H2O + 5-10-Methenyltetrahydrofolate | cytosol | 3.5.4.9 | fma:FMG_0575 | -
rxn32777_c: Methylenetetrahydrofolate Dehydrogenase (Nadp+) | NADPH + 5-10-Methenyltetrahydrofolate ⇌ NADP + 5-10-Methylenetetrahydrofolate | cytosol | 1.5.1.5 | fma:FMG_0575 | -
rxn02283_c: 5-Formyltetrahydrofolate:L-glutamate N-formiminotransferase | L-Glutamate + 5-Formyltetrahydrofolate → N-Formyl-L-glutamate + H+ + Tetrahydrofolate | cytosol | 2.1.2.5 | blq:L21SP5_03905 | -
rxn12649_c: 5,6,7,8-Tetrahydrofolate:Nadp+ Oxidoreductase | Folate + 2 NADPH + 2 H+ ⇌ 2 NADP + Tetrahydrofolate | cytosol | 1.5.1.3 | fma:FMG_0268 | -
rxn30104_c: 5,6,7,8-tetrahydrofolate:NADP+ oxidoreductase | NADP + Tetrahydrofolate ⇌ NADPH + H+ + Dihydrofolate | cytosol | 1.5.1.3 | fma:FMG_0268 | -
rxn01601_c: Dihydrofolate:NAD+ oxidoreductase | Dihydrofolate + NAD ⇌ NADH + H+ + Folate | cytosol | 1.5.1.3 | fma:FMG_0268 | -
rxn14120_c: 5,6,7,8-Tetrahydrofolate:NAD+ oxidoreductase | 2 NAD + Tetrahydrofolate ⇌ 2 NADH + 2 H+ + Folate | cytosol | 1.5.1.3 | fma:FMG_0268 | -
rxn01602_c: Dihydrofolate:NADP+ oxidoreductase | NADP + Dihydrofolate ⇌ NADPH + H+ + Folate | cytosol | 1.5.1.3 | fma:FMG_0268 | -
rxn32434_c: 5,6,7,8-Tetrahydrofolate:NAD+ oxidoreductase | NADH + H+ + Dihydrofolate ⇌ NAD + Tetrahydrofolate | cytosol | 1.5.1.3 | fma:FMG_0268 | -
rxn31923_c: Formate--Tetrahydrofolate Ligase | ATP + Formate + Tetrahydrofolate ⇌ 10-Formyltetrahydrofolate + ADP + Phosphate | cytosol | 6.3.4.3 | fma:FMG_0461 | -
rxn30128_c: 10-Formyltetrahydrofolate:L-methionyl-tRNA N-formyltransferase | L-Methionyl-tRNA + 10-Formyltetrahydrofolate ⇌ N-Formylmethionyl-tRNA + H+ + Tetrahydrofolate | cytosol | 2.1.2.9 | eat:EAT1b_2867 or fma:FMG_0662 | -
rxn24149_c: RXN-6321 | H+ + 5-Formyltetrahydrofolate → H2O + 5-10-Methenyltetrahydrofolate | cytosol | 2.1.2.10 | fma:FMG_0462 | -

Genes: fma:FMG_1186, fma:FMG_0268, fma:FMG_0461, fma:FMG_1361, blq:L21SP5_03905, eat:EAT1b_2867, fma:FMG_0662, fma:FMG_0575, fma:FMG_0462